One subsystem of SRR9275485.asm1 (Gibbons-Lab/2021_microbiome_course_data), a genome-scale metabolic model of an organism or community that the file does not name: 6 reactions and 4 genes.
The model file names no subsystems; reactions are grouped by the subsystem or pathway that their identifiers have in BiGG, VMH, KEGG or MetaCyc, so a group may be only a fragment of its pathway.

- Deamino-NAD+ + H2O -> AMP + 2 H+ + Nicotinate D-ribonucleotide in the cytosol. Deamino-NAD+ nucleotidohydrolase (EC 3.6.1.22, 3.6.1.9), encoded by k141_107_53.
- H2O + Nicotinate D-ribonucleotide -> Nicotinate D-ribonucleoside + Phosphate in the cytosol. 5'-nucleotidase (EC 3.1.3.-, 3.1.3.5), encoded by k141_72_67.
- ATP + Deamino-NAD+ + L-Glutamine + H2O -> AMP + L-Glutamate + H+ + Nicotinamide adenine dinucleotide + Diphosphate in the cytosol. Nicotinate-mononucleotide adenylyltransferase (EC 6.3.5.1), encoded by k141_89_25.
- H2O + NMN -> Phosphate + N Ribosylnicotinamide in the cytosol. Nicotinamide ribonucleotide phosphohydrolase (EC 3.1.3.-, 3.1.3.5), encoded by k141_72_67.
- Phosphate + N Ribosylnicotinamide <-> H+ + Nicotinamide + Alpha-D-Ribose 1-phosphate in the cytosol. Purine nucleoside phosphorylase (EC 2.4.2.1), encoded by k141_95_13.
- H+ + Nicotinate + Alpha-D-Ribose 1-phosphate -> Nicotinate D-ribonucleoside + Phosphate in the cytosol. Nucleotide phosphatase (EC 2.4.2.1), encoded by k141_95_13.

Subsystem: NAD Metabolism